KpSC_pan_metabolic_model_v2 (lazzarigioele/paper_gempipe): Aromatic Compound degradation
Organism: Klebsiella pneumoniae subsp. pneumoniae MGH 78578
3 reactions and 8 genes.
The model file names no subsystems; reactions are grouped by the subsystem or pathway that their identifiers have in BiGG, VMH, KEGG or MetaCyc, so a group may be only a fragment of its pathway.

1. 3-hydroxypimeloyl-CoA dehydrogenase (3HOPCD), EC 1.1.1.259, 1.1.1.35
   3-Hydroxypimelyl-CoA + NAD+ <-> 3-Oxopimeloyl-CoA + H+ + NADH  (cytosol)
   Genes: yfcX or fadB

2. Oxopimelylcoa:glutarylcoa acyltransferase (OGCOAAT), EC 2.3.1, 2.3.1.16
   3-Oxopimeloyl-CoA + CoA <-> Acetyl-CoA + Glutaryl-CoA mitochondria + 5 H+  (cytosol)
   Genes: KPN_01540 or 16870_8_36_00858 or paaJ or fadA

3. Benzyl alcohol dehydrogenase (BZALDH), EC 1.1.1.1, 1.1.1.21, 1.1.1.90
   Benzyl alcohol + NAD+ -> Benzaldehyde + H+ + NADH  (cytosol)
   Genes: Klebsiella_variicola_KSB2_3A_05265 or KPN_01945

Genes: yfcX, fadB, Klebsiella_variicola_KSB2_3A_05265, KPN_01945, KPN_01540, 16870_8_36_00858, paaJ, fadA